Ribosome - Mycobacterium tuberculosis EAI5/NITR206
KEGG pathway mtue03010
Organism: Mycobacterium tuberculosis EAI5/NITR206 (Prokaryotes > Bacteria > Actinomycetota > Mycobacterium)
Genes are placed on KEGG's reference pathway by orthology. The organism may not use every step.
Class: Genetic Information Processing > Translation

Genes
- rpsA (J114_08710): 30S ribosomal protein S1 [K02945]
- rpsB (J114_15420): 30S ribosomal protein S2 [K02967]
- rpsC (J114_03775): 30S ribosomal protein S3 [K02982]
- rpsD (J114_18520): 30S ribosomal protein S4 [K02986]
- rpsE (J114_03845): 30S ribosomal protein S5 [K02988]
- rpsF (J114_00290): 30S ribosomal protein S6 [K02990]
- J114_03645: 30S ribosomal protein S7 [K02992]
- rpsH (J114_03830): 30S ribosomal protein S8 [K02994]
- rpsI (J114_18445): 30S ribosomal protein S9 [K02996]
- rpsJ (J114_03740): 30S ribosomal protein S10 [K02946]
- J114_18525: 30S ribosomal protein S11 [K02948]
- rpsL (J114_03640): 30S ribosomal protein S12 [K02950]
- rpsM (J114_18530): 30S ribosomal protein S13 [K02952]
- rpsN (J114_11000): 30S ribosomal protein S14 [K02954]
- rpsN (J114_03825): 30S ribosomal protein S14 [K02954]
- rpsO (J114_14855): 30S ribosomal protein S15 [K02956]
- rpsP (J114_15530): 30S ribosomal protein S16 [K02959]
- rpsQ (J114_03790): 30S ribosomal protein S17 [K02961]
- J114_10995: 30S ribosomal protein S18 [K02963]
- rpsR (J114_00300): 30S ribosomal protein S18 [K02963]
- rpsS (J114_03765): 30S ribosomal protein S19 [K02965]
- rpsT (J114_12925): 30S ribosomal protein S20 [K02968]
- rplA (J114_03430): 50S ribosomal protein L1 [K02863]
- rplB (J114_03760): 50S ribosomal protein L2 [K02886]
- rplC (J114_03745): 50S ribosomal protein L3 [K02906]
- rplD (J114_03750): 50S ribosomal protein L4 [K02926]
- rplE (J114_03820): 50S ribosomal protein L5 [K02931]
- rplF (J114_03835): 50S ribosomal protein L6 [K02933]
- rplL (J114_03485): 50S ribosomal protein L7/L12 [K02935]
- rplI (J114_00305): 50S ribosomal protein L9 [K02939]
- rplJ (J114_03480): 50S ribosomal protein L10 [K02864]
- rplK (J114_03425): 50S ribosomal protein L11 [K02867]
- rplM (J114_18450): 50S ribosomal protein L13 [K02871]
- rplN (J114_03810): 50S ribosomal protein L14 [K02874]
- rplO (J114_03855): 50S ribosomal protein L15 [K02876]
- rplP (J114_03780): 50S ribosomal protein L16 [K02878]
- rplQ (J114_18510): 50S ribosomal protein L17 [K02879]
- rplR (J114_03840): 50S ribosomal protein L18 [K02881]
- rplS (J114_15505): 50S ribosomal protein L19 [K02884]
- rplT (J114_08785): 50S ribosomal protein L20 [K02887]
- rplU (J114_13095): 50S ribosomal protein L21 [K02888]
- rplV (J114_03770): 50S ribosomal protein L22 [K02890]
- rplW (J114_03755): 50S ribosomal protein L23 [K02892]
- rplX (J114_03815): 50S ribosomal protein L24 [K02895]
- J114_05460: 50S ribosomal protein L25/general stress protein Ctc [K02897]
- rpmA (J114_13090): 50S ribosomal protein L27 [K02899]
- rpmB (J114_00585): 50S ribosomal protein L28 [K02902]
- rpmB (J114_11010): 50S ribosomal protein L28 [K02902]
- rpmB (J114_15895): 50S ribosomal protein L28 [K02902]
- J114_03785: 50S ribosomal protein L29 [K02904]
- rpmD (J114_03850): 50S ribosomal protein L30 [K02907]
- rpmE (J114_06995): 50S ribosomal protein L31 [K02909]
- J114_05275: 50S ribosomal protein L32 rpmF [K02911]
- rpmG (J114_11005): 50S ribosomal protein L33 [K02913]
- rpmG (J114_03395): 50S ribosomal protein L33 [K02913]
- rpmH (J114_20970): 50S ribosomal protein L34 [K02914]
- rpmI (J114_08780): 50S ribosomal protein L35 [K02916]
- rpmJ (J114_18535): 50S ribosomal protein L36 [K02919]
- J114_r21069: 16S ribosomal RNA [K01977]
- J114_r21071: 23S ribosomal RNA [K01980]
- J114_r21067: 5S ribosomal RNA [K01985]
